Protein modification in Homo sapiens
Subsystem of blankName (saracardoso/Metabolic_Models), a genome-scale metabolic model of Homo sapiens. It holds 8 reactions and 205 genes.

1. MAR07624, EC 3.2.2.19
   [protein]-omega-N-(ADP-D-ribosyl)-L-arginine + H2O -> [protein]-L-arginine + ADP-ribose  (cytosol)
   Genes: ADPRH

2. MAR07622, EC 3.5.3.15
   [protein]-L-arginine + H2O -> [protein]-L-citrulline + NH4+  (cytosol)
   Genes: PADI2 or PADI3 or PADI1 or PADI4 or PADI6 Closed in the default model.

3. MAR09735
   [protein]-L-citrulline + H2O -> [protein] + citrulline  (cytosol) Closed in the default model.

4. MAR07282
   [protein] + asparagine -> [protein]-L-asparagine + H2O  (cytosol)

5. MAR07621
   [protein] + arginine -> [protein]-L-arginine + H2O  (cytosol)

6. MAR07626, EC 3.2.2.19
   H2O + N(omega)-(ADP-D-ribosyl)-L-arginine -> ADP-ribose + arginine  (cytosol)
   Genes: ADPRH

7. MAR07617, EC 2.7.10.1, 2.7.10.2, 2.7.12.1, 2.7.12.2
   [protein]-L-tyrosine + ATP -> [protein]-tyrosine-phosphate + ADP + H+  (cytosol)
   Genes: (ERBB2 and EGFR) or (MAP2K2 and MAP2K1) or (PTK2B and EPHA1 and LCK) or (FLT4 and KDR) or FGR or MATK or DYRK4 or BTK or FYN or CLK1 or INSRR or MUSK or MAP2K3 or EPHA3 or ROS1 or STYK1 or TNK2 or LTK or ERBB3 or MAP2K4 or TIE1 or FGFR2 or FGFR3 or TESK2 or EPHA8 or TXK or MAP2K7 or FGFR1 or EPHA6 or TYRO3 or JAK2 or ABL1 or PTK6 or HCK or BMX or FLT1 or CSK or DYRK1B or TYK2 or JAK3 or MET or EPHB6 or TESK1 or MAP2K6 or FRK or PTK7 or TTK or CLK4 or ITK or PDGFRB or ZAP70 or EPHA4 or TEK or FLT3 or SRMS or DYRK2 or EPHB2 or PDGFRA or EPHA7 or TEC or BLK or MAP2K5 or IGF1R or NTRK3 or LMTK3 or EPHA2 or ABL2 or DYRK3 or EPHA5 or NTRK2 or FER or MERTK or EPHB1 or KIT or DYRK1A or FGFR4 or JAK1 or DDR2 or RYK or MST1R or LMTK2 or SYK or RET or AXL or SPRYD3 or PBK or ROR2 or PTK2 or ALK or INSR or PEAK1 or TNK1 or YES1 or CLK2 or ERBB4 or CLK3 or FES or CSF1R or EPHB3 or EPHA10 or ROR1 or EPHB4 or SRC or NTRK1 or DDR1 or INSL3 or LYN or PRAG1 Closed in the default model.

8. MAR07618, EC 3.1.3.48
   [protein]-tyrosine-phosphate + H2O -> [protein]-L-tyrosine + Pi  (cytosol)
   Genes: PTPRN or PTPRU or EYA2 or PTPN3 or PTPN21 or PTPN18 or PTPN23 or CDC14A or DUSP13B or PTPRH or PTPRC or CDC14B or DUSP12 or SSH1 or PTPN4 or MTMR3 or CDKN3 or CDC25B or EYA1 or PTPRS or PTPRZ1 or DUSP3 or PTPMT1 or PTPN5 or DUSP16 or PTPN6 or PTP4A1 or EYA4 or EPM2A or DUSP22 or DNAJC6 or DUSP1 or DUSP4 or PTPRB or PTPN12 or STYXL1 or DUSP9 or PTPRE or PTPRA or DUSP26 or PTPN22 or DUSP5 or DUSP6 or SSH2 or PTPRF or DUSP10 or ACP1 or PTPN7 or DUSP11 or PTPRG or PTPRJ or DUSP15 or PTPRO or PTPN14 or PTPRK or PTPRR or PTPRD or PTPRN2 or DUSP2 or PTPDC1 or EYA3 or CDC25C or DUSP23 or DUSP19 or PTPN13 or CDC25A or DUSP7 or DUSP18 or PTPN9 or FRMPD2 or SSH3 or PTPRM or PTPN2 or PTPN11 or PTP4A2 or PTP4A3 or DUSP8 or DUSP28 or DUSP29 or DUSP21 or PTPRT or PTPN1 or STYXL2 or CHMP4A or TPTE or DUSP14 Closed in the default model.